One subsystem of AGORA2 Escherichia coli MS 115 1, a genome-scale metabolic model of Escherichia coli MS 115 1, version 2.01: 7 reactions and 7 genes.

reaction | equation | compartment | EC | gene rule | PMID
UDP-apiose:apigenin 7-O-beta-D-glucoside 2-O-beta-D-apiofuranosyltransferase | Apigenin 7-O-beta-D-glucoside + UDP-apiose <=> Apigenin 7-O-[beta-D-apiosyl-(1->2)-beta-D-glucoside] + H+ + UDP | cytosol | - | HMPREF9540_RS13700 | -
ATP:L-arabinose 1-phosphotransferase | L-arabinose + ATP <=> ADP + beta-L-Arabinose 1-phosphate | cytosol | - | HMPREF9540_RS10020 or WP_000144032.1 | -
a-galactosidase (melibiose) | H2O + Melibiose => D-Galactose + D-glucose | cytosol | 3.2.1.22 | HMPREF9540_RS02635 | -
a-galactosidase (stachyose) | H2O + Stachyose <=> D-Galactose + Raffinose | cytosol | 3.2.1.22 | HMPREF9540_RS02635 | -
Raffinose galactohydrolase | H2O + Raffinose => D-Galactose + Sucrose | cytosol | 3.2.1.22 | HMPREF9540_RS02635 | -
sucrose hydrolyzing enzyme | H2O + Sucrose => D-Fructose + D-glucose | cytosol | 3.2.1.26 | HMPREF9540_RS12935 or WP_000649016.1 | -
Vicianin hydrolase | Benzaldehyde cyanohydrin + Vicianose <=> H2O + (R)-Vicianin | cytosol | - | HMPREF9540_RS16595 | -

Subsystem: Plant polysaccharide degradation